Sulfur metabolism - Streptomyces sp. CFMR 7
KEGG pathway scz00920
Organism: Streptomyces sp. CFMR 7 (Prokaryotes > Bacteria > Actinomycetota > Streptomyces)
The steps and any description are KEGG's general ones. This genome's genes are matched to them by orthology.
Class: Metabolism > Energy metabolism

Sulfur is an essential element for life and the metabolism of organic sulfur compounds plays an important role in the global sulfur cycle. Sulfur occurs in various oxidation states ranging from +6 in sulfate to -2 in sulfide (H2S). Sulfate reduction can occur in both an energy consuming assimilatory pathway and an energy producing dissimilatory pathway. The assimilatory pathway, which is found in a wide range of organisms, produces reduced sulfur compounds for the biosynthesis of S-containing amino acids and does not lead to direct excretion of sulfide. In the dissimilatory pathway, which is restricted to obligatory anaerobic bacterial and archaeal lineages, sulfate (or sulfur) is the terminal electron acceptor of the respiratory chain producing large quantities of inorganic sulfide. Both pathways start from the activation of sulfate by reaction with ATP to form adenylyl sulfate (APS). In the assimilatory pathway APS is converted to 3'-phosphoadenylyl sulfate (PAPS) and then reduced to sulfite, and sulfite is further reduced to sulfide by the assimilatory sulfite reductase. In the dissimilatory pathway APS is directly reduced to sulfite, and sulfite is further reduced to sulfide by the dissimilatory sulfite reductase. The capacity for oxidation of sulfur is quite widespread among bacteria and archaea, comprising phototrophs and chemolithoautotrophs. The SOX (sulfur-oxidation) system is a well-known sulfur oxidation pathway and is found in both photosynthetic and non-photosynthetic sulfur-oxidizing bacteria. Green sulfur bacteria and purple sulfur bacteria carry out anoxygenic photosynthesis with reduced sulfur compounds such as sulfide and elemental sulfur, as well as thiosulfate (in some species with the SOX system), as the electron donor for photoautotrophic growth. In some chemolithoautotrophic sulfur oxidizers (such as Thiobacillus denitrificans), it has been suggested that dissimilatory sulfur reduction enzymes operate in the reverse direction, forming a sulfur oxidation pathway from sulfite to APS and then to sulfate.

## Assimilatory sulfate reduction, sulfate => H2S (module M00176, complete in this genome)
(1) Sulfate <=> Adenylyl sulfate. ATP + Sulfate <=> Diphosphate + Adenylyl sulfate (R00529, EC 2.7.7.4). Catalysed by sulfate adenylyltransferase subunit 1: ABE83_05990; sulfate adenylyltransferase subunit 2: ABE83_05985.
(2) Adenylyl sulfate => 3'-Phosphoadenylyl sulfate. ATP + Adenylyl sulfate <=> ADP + 3'-Phosphoadenylyl sulfate (R00509, EC 2.7.1.25). Catalysed by adenylylsulfate kinase: ABE83_05980.
(3) 3'-Phosphoadenylyl sulfate => Sulfite. Thioredoxin + 3'-Phosphoadenylyl sulfate <=> Thioredoxin disulfide + Sulfite + Adenosine 3',5'-bisphosphate (R02021, EC 1.8.4.8). Catalysed by phosphoadenosine phosphosulfate reductase: ABE83_05975.
(4) Sulfite <=> Hydrogen sulfide. Hydrogen sulfide + 3 NADP+ + 3 H2O <=> Sulfite + 3 NADPH + 3 H+ (R00858, EC 1.8.1.2). Catalysed by sulfite reductase (NADPH) flavoprotein alpha-component: ABE83_01875. Alternatively: Hydrogen sulfide + 6 Oxidized ferredoxin + 3 H2O <=> Sulfite + 6 Reduced ferredoxin + 6 H+ (R00859, EC 1.8.7.1). Catalysed by sulfite reductase (ferredoxin): ABE83_05965.

## Further reactions
  O-Acetyl-L-serine + Hydrogen sulfide => L-Cysteine. O-Acetyl-L-serine + Hydrogen sulfide <=> L-Cysteine + Acetate (R00897, EC 2.5.1.47). Catalysed by cysteine synthase: ABE83_32600.
  Thiosulfate => Tetrathionate. 2 Thiosulfate + Decylubiquinone <=> Tetrathionate + Decylubiquinol (R07177, EC 1.8.5.2). Catalysed by thiosulfate dehydrogenase (quinone) large subunit: ABE83_13405, ABE83_14635.
  O-Succinyl-L-homoserine + Hydrogen sulfide => Succinate + L-Homocysteine. O-Succinyl-L-homoserine + Hydrogen sulfide <=> L-Homocysteine + Succinate (R01288, EC 2.5.1.48). Catalysed by cystathionine gamma-synthase: ABE83_12665.
  Thiosulfate => Sulfite. Thiosulfate + Cyanide ion <=> Sulfite + Thiocyanate (R01931, EC 2.8.1.1). Catalysed by thiosulfate/3-mercaptopyruvate sulfurtransferase: ABE83_16425, ABE83_08215.
  L-Homoserine => O-Succinyl-L-homoserine. Succinyl-CoA + L-Homoserine <=> CoA + O-Succinyl-L-homoserine (R01777, EC 2.3.1.46). Catalysed by homoserine O-acetyltransferase/O-succinyltransferase: ABE83_33080.
  Taurine => Sulfite. Taurine + 2-Oxoglutarate + Oxygen <=> Sulfite + Aminoacetaldehyde + Succinate + CO2 (R05320, EC 1.14.11.17). Catalysed by taurine dioxygenase: ABE83_14470.
  Alkanesulfonate => Sulfite. Alkanesulfonate + Reduced FMN + Oxygen <=> Aldehyde + FMN + Sulfite + H2O (R07210, EC 1.14.14.5). Catalysed by FMN reductase: ABE83_01810, ABE83_28550, ABE83_18770; alkanesulfonate monooxygenase: ABE83_28560, ABE83_31870.
  Dimethyl sulfone => Methanesulfonic acid. Dimethyl sulfone + 2 Reduced FMN + 2 Oxygen <=> Methanesulfonic acid + Formaldehyde + 2 FMN + 2 H2O (R10203, EC 1.14.14.35). Catalysed by dimethylsulfone monooxygenase: ABE83_28540.
  Methanesulfonic acid => Sulfite. Methanesulfonic acid + Reduced FMN + Oxygen <=> FMN + Sulfite + H2O + Formaldehyde (R10206, EC 1.14.14.34, 1.14.14.5). Catalysed by FMN reductase: ABE83_01810, ABE83_28550, ABE83_18770; alkanesulfonate monooxygenase: ABE83_28560, ABE83_31870.

## Other genes on the map
  ABE83_14480: glycine/betaine ABC transporter substrate-binding protein [K15551]
  ABE83_14485: ABC transporter permease [K15552]
  ABE83_14475: ABC transporter [K10831; EC 7.6.2.7]
  ABE83_31875: ABC transporter substrate-binding protein [K15553]
  ABE83_05995: sulfate ABC transporter substrate-binding protein [K15553]
  ABE83_31885: ABC transporter permease [K15554]
  ABE83_06005: sulfate ABC transporter permease [K15554]
  ABE83_31880: sulfonate ABC transporter ATP-binding protein [K15555; EC 7.6.2.14]
  ABE83_06000: sulfate ABC transporter ATP-binding protein [K15555; EC 7.6.2.14]

## Modules complete in this genome
  Assimilatory sulfate reduction, sulfate => H2S (M00176)
